One subsystem of blankName (saracardoso/Metabolic_Models), a genome-scale metabolic model of Homo sapiens: 10 reactions and 13 genes.

1. MAR00806, EC 2.4.1.79
   globotriaosylceramide + UDP-N-acetyl-D-galactosamine → globoside + H+ + UDP  (lysosome)
   Genes: B3GALNT1 Closed in the default model.

2. MAR00801, EC 2.4.1.228
   LacCer pool + UDP-galactose → globotriaosylceramide + H+ + UDP  (cytosol)
   Genes: A4GALT Closed in the default model.

3. MAR00803, EC 3.2.1.22
   globotriaosylceramide + H2O → galactose + LacCer pool  (cytosol)
   Genes: GLA Closed in the default model.

4. MAR00805, EC 2.4.1.79
   globotriaosylceramide + UDP-N-acetyl-D-galactosamine → globoside + H+ + UDP  (cytosol)
   Genes: B3GALNT1 Closed in the default model.

5. MAR00807, EC 3.2.1.52
   globoside + H2O → globotriaosylceramide + N-acetylgalactosamine  (cytosol)
   Genes: HEXB or HEXD or HEXA

6. MAR00809, EC 2.4.1.-
   globoside + UDP-galactose → galactosylgloboside + H+ + UDP  (cytosol)
   Genes: B3GALT5 Closed in the default model.

7. MAR00812, EC 2.4.99.4
   CMP-N-acetylneuraminate + galactosylgloboside → CMP + monosialylgalactosylgloboside  (cytosol)
   Genes: ST3GAL1 or ST3GAL4 or ST3GAL2 Closed in the default model.

8. MAR00814, EC 2.4.99.8
   monosialylgalactosylgloboside + UDP-N-acetyl-D-galactosamine → H+ + UDP + V3(NeuAc)2-Gb5Cer  (cytosol)
   Genes: ST8SIA1 Closed in the default model.

9. MAR00810, EC 2.4.1.88
   globoside + UDP-N-acetyl-D-galactosamine → H+ + IV3GalNAca-Gb4Cer + UDP  (cytosol)
   Genes: GBGT1

10. MAR00811, EC 3.2.1.49
   H2O + IV3GalNAca-Gb4Cer → globoside + N-acetylgalactosamine  (cytosol)
   Genes: NAGA

Subsystem: Glycosphingolipid biosynthesis-globo series